AGORA2 Escherichia coli KTE80: Butanoate metabolism
Organism: Escherichia coli KTE80
8 reactions and 9 genes.

reaction | equation | compartment | EC | gene rule | PMID
3HBCOAE: (S)-3-Hydroxybutanoyl-coa[c] 3-epimerase | (S)-3-hydroxybutanoyl-CoA(4-) <-> (R)-3-hydroxybutanoyl-CoA(4-) | cytosol | 5.1.2.3 | (A1UW_RS10305 or A1UW_RS18540) or (A1UW_RS18540 or A1UW_RS10305) | -
ACACCTr: Acetyl-CoA:acetoacetyl-CoA transferase, reversible | Acetoacetyl-CoA + Acetate <-> Acetoacetate + Acetyl-CoA | cytosol | 2.8.3.8 | (A1UW_RS19125 or A1UW_RS21965) and (A1UW_RS21965 or A1UW_RS19120) | -
BUTCTr: Acetyl-CoA:butyrate-CoA transferase, reversible | Acetate + Butanoyl-CoA <-> Acetyl-CoA + Butyrate | cytosol | 2.8.3.8 | (A1UW_RS21965 or A1UW_RS19120) and (A1UW_RS21965 or A1UW_RS19125) | -
GLUTCOADH2: glutaryl-CoA dehydrogenase | Flavin adenine dinucleotide oxidized + glutaryl-CoA(5-) + proton -> crotonoyl-CoA(4-) + Carbon dioxide + Flavin adenine dinucleotide reduced | cytosol | 1.3.8.6 | - | -
ACOAD1: acyl-CoA dehydrogenase (butanoyl-CoA) | crotonoyl-CoA(4-) + proton + Nicotinamide adenine dinucleotide - reduced <-> Butanoyl-CoA + Nicotinamide adenine dinucleotide | cytosol | 1.3.8.1 | A1UW_RS09275 | -
MALDDH: malate decarboxylating oxidoreductase (decarboxylating) | D-Malate + Nicotinamide adenine dinucleotide -> Carbon dioxide + Nicotinamide adenine dinucleotide - reduced + Pyruvate | cytosol | 1.1.1.83 | A1UW_RS21450 and A1UW_RS21450 | -
SSALxr: succinate-semialdehyde dehydrogenase (NAD), reversible | Water + Nicotinamide adenine dinucleotide + Succinic semialdehyde <-> 2 proton + Nicotinamide adenine dinucleotide - reduced + Succinate | cytosol | 1.2.1.16, 1.2.1.24 | A1UW_RS22895 | -
SSALyr: succinate-semialdehyde dehydrogenase (NADP), reversible | Water + Nicotinamide adenine dinucleotide phosphate + Succinic semialdehyde <-> 2 proton + Nicotinamide adenine dinucleotide phosphate - reduced + Succinate | cytosol | 1.2.1.16 | A1UW_RS17110 | -